Published model iAC560: Tryptophan metabolism
Organism: Leishmania major strain Friedlin
2 reactions and 4 genes.
The model file names no subsystems; reactions are grouped by the subsystem or pathway that their identifiers have in BiGG, VMH, KEGG or MetaCyc, so a group may be only a fragment of its pathway.

1. 3-hydroxyacyl-CoA dehydrogenase (acetoacetyl-CoA), EC 1.1.1.35
   Acetoacetyl CoA + H + Nicotinamide adenine dinucleotide reduced <=> S 3 Hydroxybutyryl CoA + Nicotinamide adenine dinucleotide  (mitochondria)
   Genes: LmjF26.1550 or LmjF36.1140

2. trans-but-2-enoyl-coA hydratase, EC 4.2.1.150, 4.2.1.17, 4.2.1.55
   S 3 Hydroxybutyryl CoA <=> trans But 2 enoyl CoA + H2O  (mitochondria)
   Genes: LmjF29.2310 or LmjF26.1550 or LmjF35.0360

Genes: LmjF29.2310, LmjF26.1550, LmjF35.0360, LmjF36.1140